Transport, Inner Membrane in an organism or community that the file does not name
Subsystem of NP_bin_55_pep (JianfengLiu1/Biohydrogen_GEMs_iMeta), a genome-scale metabolic model of an organism or community that the file does not name. It holds 28 reactions and 8 genes.
The model file names no subsystems; reactions are grouped by the subsystem or pathway that their identifiers have in BiGG, VMH, KEGG or MetaCyc, so a group may be only a fragment of its pathway.

- 1,2-Diacyl-sn-glycerol (ditetradec-7-enoyl, n-C14:1) [periplasm] → 1,2-Diacyl-sn-glycerol (ditetradec-7-enoyl, n-C14:1) [cytosol]. 1,2 diacylglycerol transport via flipping (periplasm to cytoplasm, n-C14:1), no gene assigned.
- 1,2-Diacyl-sn-glycerol (dihexadecanoyl, n-C16:0) [periplasm] → 1,2-Diacyl-sn-glycerol (dihexadecanoyl, n-C16:0) [cytosol]. 1,2 diacylglycerol transport via flipping (periplasm to cytoplasm, n-C16:0), no gene assigned.
- L-Aspartate [periplasm] + ATP [cytosol] + H2O [cytosol] → ADP [cytosol] + L-Aspartate [cytosol] + H+ [cytosol] + Phosphate [cytosol]. L-aspartate transport via ABC system (periplasm) (EC 3.6.3.21), encoded by NP_bin_55_GM000037.
- L-Aspartate [periplasm] + H+ [periplasm] → L-Aspartate [cytosol] + H+ [cytosol]. L-aspartate transport in via proton symport (periplasm), encoded by NP_bin_55_GM001356.
- CO2 [periplasm] ⇌ CO2 [cytosol]. CO2 transporter via diffusion (periplasm), spontaneous (no gene).
- Carbon monoxide [periplasm] ⇌ Carbon monoxide [cytosol]. Co transport via diffusion (periplasm to cytosol), spontaneous (no gene).
- Formaldehyde [periplasm] ⇌ Formaldehyde [cytosol]. Formaldehyde transport via diffusion (periplasm), spontaneous (no gene).
- 4-Aminobutanoate [cytosol] + L-Glutamate [periplasm] ⇌ 4-Aminobutanoate [periplasm] + L-Glutamate [cytosol]. 4-aminobutyrate/glutamate antiport (periplasm), no gene assigned.
- ATP [cytosol] + L-Glutamate [periplasm] + H2O [cytosol] → ADP [cytosol] + L-Glutamate [cytosol] + H+ [cytosol] + Phosphate [cytosol]. L-glutamate transport via ABC system (periplasm) (EC 3.6.3.21), encoded by NP_bin_55_GM000037.
- L-Glutamate [periplasm] + H+ [periplasm] → L-Glutamate [cytosol] + H+ [cytosol]. L-glutamate transport via proton symport, reversible (periplasm), encoded by NP_bin_55_GM001356.
- Glycerol [cytosol] ⇌ Glycerol [periplasm]. Glycerol transport via channel (periplasm), spontaneous (no gene).
- ATP [cytosol] + Reduced glutathione [cytosol] + H2O [cytosol] → ADP [cytosol] + Reduced glutathione [periplasm] + H+ [cytosol] + Phosphate [cytosol]. Glutathione export via ABC system (cytoplasm to periplasm), no gene assigned.
- H2O [periplasm] ⇌ H2O [cytosol]. H2O transport via diffusion (periplasm), spontaneous (no gene).
- Hydrogen sulfide [cytosol] → Hydrogen sulfide [periplasm]. H2s transport (periplasm), spontaneous (no gene).
- Hydrogen [periplasm] ⇌ Hydrogen [cytosol]. Hydrogen transport diffusion (periplasm), encoded by NP_bin_55_GM000416 (can also be spontaneous).
- Methanol [periplasm] ⇌ Methanol [cytosol]. Methanol reversible transport via diffusion (periplasm), spontaneous (no gene).
- ATP [cytosol] + H2O [cytosol] + 1,2-ditetradec-7-enoyl-sn-glycerol 3-phosphate [cytosol] → ADP [cytosol] + H+ [cytosol] + 1,2-ditetradec-7-enoyl-sn-glycerol 3-phosphate [periplasm] + Phosphate [cytosol]. Phosphatidate transport via ABC system (n-C14:1, periplasm), encoded by NP_bin_55_GM000335.
- ATP [cytosol] + H2O [cytosol] + 1,2-dihexadecanoyl-sn-glycerol 3-phosphate [cytosol] → ADP [cytosol] + H+ [cytosol] + 1,2-dihexadecanoyl-sn-glycerol 3-phosphate [periplasm] + Phosphate [cytosol]. Phosphatidate transport via ABC system (n-C16:0, periplasm), encoded by NP_bin_55_GM000335.
- ATP [cytosol] + H2O [cytosol] + L-Prolinylglycine [periplasm] → ADP [cytosol] + H+ [cytosol] + Phosphate [cytosol] + L-Prolinylglycine [cytosol]. L-Prolinylglycine (Pro-Gly) transport via ABC system (periplasm), no gene assigned.
- ATP [cytosol] + H2O [cytosol] + Putrescine [periplasm] → ADP [cytosol] + H+ [cytosol] + Phosphate [cytosol] + Putrescine [cytosol]. Putrescine transport via ABC system (periplasm) (EC 3.6.3.31), encoded by NP_bin_55_GM000158.
- 3 hydroxydecanoic acid [periplasm] ⇌ 3 hydroxydecanoic acid [cytosol]. R 3 Hydroxy acid transport diffusion C100   periplasm, no gene assigned.
- 3 hydroxyoctanoic acid [periplasm] ⇌ 3 hydroxyoctanoic acid [cytosol]. R 3 Hydroxy acid transport diffusion C80   periplasm, no gene assigned.
- ATP [cytosol] + H2O [cytosol] + Sulfite [periplasm] → ADP [cytosol] + H+ [cytosol] + Phosphate [cytosol] + Sulfite [cytosol]. Sulfite transport via ABC system (periplasm), encoded by NP_bin_55_GM000158.
- Xanthine [periplasm] ⇌ Xanthine [cytosol]. Xanthine reversible transport (periplasm), no gene assigned.
- H+ [periplasm] + D-Xylose [periplasm] → H+ [cytosol] + D-Xylose [cytosol]. D-xylose transport in via proton symport (periplasm), encoded by NP_bin_55_GM000721.
- H+ [periplasm] + Potassium [periplasm] + Zinc [cytosol] → H+ [cytosol] + Potassium [cytosol] + Zinc [periplasm]. Zinc transport out via antiport (periplasm), encoded by NP_bin_55_GM000473.
- Arsenate [periplasm] + H+ [periplasm] → Arsenate [cytosol] + H+ [cytosol]. Arsenate reversible transport via symport (periplasm), encoded by NP_bin_55_GM000856.
- Arsenate [cytosol] + Sodium [periplasm] → Arsenate [periplasm] + Sodium [cytosol]. Arsenate transporter via sodium antiport (periplasm), no gene assigned.

Genes: NP_bin_55_GM000856, NP_bin_55_GM000037, NP_bin_55_GM001356, NP_bin_55_GM000416, NP_bin_55_GM000335, NP_bin_55_GM000158, NP_bin_55_GM000721, NP_bin_55_GM000473